One subsystem of Generated by homology with MetaCyc database (JunGeng/Microbiota-D3), a genome-scale metabolic model of an organism or community that the file does not name: 4 reactions and 7 genes.

- 2-iminobutanoate + H+ + H2O → 2-oxobutanoate + ammonium in the system. 2-iminobutanoate deaminase (EC 3.5.99.10), encoded by WP_004605152.1.
- 2-oxobutanoate + H+ + pyruvate → (S)-2-aceto-2-hydroxybutanoate + CO2 in the system. (S)-2-aceto-2-hydroxybutanoate synthase;acetohydroxybutanoate synthase;pyruvate:2-oxobutanoate acetaldehydetransferase (decarboxylating) (EC 2.2.1.6), encoded by WP_004606256.1 or WP_009248609.1 or WP_009248610.1 or WP_039909481.1.
- (S)-2-aceto-2-hydroxybutanoate + NADPH + H+ → (R)-2,3-dihydroxy-3-methylpentanoate + NADP+ in the system. (R)-2,3-dihydroxy-3-methylpentanoate isomeroreductase;(R)-2,3-dihydroxy-3-methylpentanoate:NADP+ oxidoreductase (isomerizing) (EC 1.1.1.86), encoded by WP_004605945.1.
- (R)-2,3-dihydroxy-3-methylpentanoate → (S)-3-methyl-2-oxopentanoate + H2O in the system. 2,3-dihydroxy-3-methylvalerate hydro-lyase;(R)-2,3-dihydroxy-3-methylpentanoate dehydratase;dihydroxy-acid dehydratase (EC 4.2.1.9), encoded by WP_004606257.1.

Genes: WP_004605152.1, WP_004606257.1, WP_004606256.1, WP_009248609.1, WP_009248610.1, WP_039909481.1, WP_004605945.1

Subsystem: L-isoleucine biosynthesis I (from threonine)